SRR9206505.asm1 (Gibbons-Lab/2021_microbiome_course_data): Pyrimidine catabolism
Organism: an organism or community that the file does not name
3 reactions and 3 genes.
The model file names no subsystems; reactions are grouped by the subsystem or pathway that their identifiers have in BiGG, VMH, KEGG or MetaCyc, so a group may be only a fragment of its pathway.

1. Dihydropyrimidinase (dihydrothymine), EC 3.5.2.2
   5,6-Dihydrothymine + H2O => 3-Ureidoisobutyrate + H+  (cytosol)
   Genes: k141_3_62

2. Dihydrouracil dehydrogenase (NADP), EC 1.3.1.2
   5,6-dihydrouracil + NADP+ <=> H+ + NADPH + Uracil  (cytosol)
   Genes: k141_61_7 or (k141_25_15 and k141_61_7)

3. Dihydrothymin dehydrogenase (NADP), EC 1.3.1.2
   5,6-Dihydrothymine + NADP+ <=> H+ + NADPH + Thymine  (cytosol)
   Genes: k141_61_7 or (k141_25_15 and k141_61_7)